EMBL GEMs Actinomyces polynesiensis MS2: Alanine and Aspartate Metabolism
Organism: Actinomyces polynesiensis MS2
4 reactions and 5 genes.
The model file names no subsystems; reactions are grouped by the subsystem or pathway that their identifiers have in BiGG, VMH, KEGG or MetaCyc, so a group may be only a fragment of its pathway.

reaction | equation | compartment | EC | gene rule | PMID
Alanine racemase | L-Alanine <=> D-Alanine | cytosol | 5.1.1.1 | WP_043536258.1 | -
L-alanine transaminase | 2-Oxoglutarate + L-Alanine <=> L-Glutamate + Pyruvate | cytosol | 2.6.1.2 | WP_043534703.1 | -
Aspartate transaminase | 2-Oxoglutarate + L-Aspartate <=> L-Glutamate + Oxaloacetate | cytosol | 2.6.1.1 | WP_043536028.1 or WP_043536132.1 | -
L-aspartase | L-Aspartate => Fumarate + Ammonium | cytosol | 4.3.1.1 | WP_043536353.1 | -

Genes: WP_043536258.1, WP_043534703.1, WP_043536353.1, WP_043536028.1, WP_043536132.1